yeast (jcapels/SLIMErpy): Reactions with no subsystem (part 5 of 11)
Organism: an organism or community that the file does not name
2253 reactions.

reaction | equation | compartment | EC | gene rule | PMID
isa triglyceride for TAG (1-18:0, 2-16:1, 3-18:1) | triglyceride (1-18:0, 2-16:1, 3-18:1) -> 0.679012 triglyceride | erm | - | - | -
PC (1-18:1, 2-18:1) diacylglycerol (1-18:1, 2-16:1) acyltransferase, ER membrane | diglyceride (1-18:1, 2-16:1) + phosphatidylcholine (1-18:1, 2-18:1) <-> triglyceride (1-18:1, 2-16:1, 3-18:1) + 1-acylglycerophosphocholine (18:1) | erm | - | - | -
PE (1-16:0, 2-18:1) diacylglycerol (1-18:1, 2-16:1) acyltransferase, ER membrane | diglyceride (1-18:1, 2-16:1) + phosphatidylethanolamine (1-16:0, 2-18:1) <-> triglyceride (1-18:1, 2-16:1, 3-18:1) + 1-acylglycerophosphoethanolamine (16:0) | erm | - | - | -
PE (1-16:1, 2-18:1) diacylglycerol (1-18:1, 2-16:1) acyltransferase, ER membrane | diglyceride (1-18:1, 2-16:1) + phosphatidylethanolamine (1-16:1, 2-18:1) <-> triglyceride (1-18:1, 2-16:1, 3-18:1) + 1-acylglycerophosphoethanolamine (16:1) | erm | - | - | -
PE (1-18:0, 2-18:1) diacylglycerol (1-18:1, 2-16:1) acyltransferase, ER membrane | diglyceride (1-18:1, 2-16:1) + phosphatidylethanolamine (1-18:0, 2-18:1) <-> triglyceride (1-18:1, 2-16:1, 3-18:1) + 1-acylglycerophosphoethanolamine (18:0) | erm | - | - | -
PE (1-18:1, 2-18:1) diacylglycerol (1-18:1, 2-16:1) acyltransferase, ER membrane | diglyceride (1-18:1, 2-16:1) + phosphatidylethanolamine (1-18:1, 2-18:1) <-> triglyceride (1-18:1, 2-16:1, 3-18:1) + 1-acylglycerophosphoethanolamine (18:1) | erm | - | - | -
PC (1-16:0, 2-18:1) diacylglycerol (1-18:1, 2-16:1) acyltransferase, ER membrane | diglyceride (1-18:1, 2-16:1) + phosphatidylcholine (1-16:0, 2-18:1) <-> triglyceride (1-18:1, 2-16:1, 3-18:1) + 1-acylglycerophosphocholine (16:0) | erm | - | - | -
PC (1-16:1, 2-18:1) diacylglycerol (1-18:1, 2-16:1) acyltransferase, ER membrane | diglyceride (1-18:1, 2-16:1) + phosphatidylcholine (1-16:1, 2-18:1) <-> triglyceride (1-18:1, 2-16:1, 3-18:1) + 1-acylglycerophosphocholine (16:1) | erm | - | - | -
PC (1-18:0, 2-18:1) diacylglycerol (1-18:1, 2-16:1) acyltransferase, ER membrane | diglyceride (1-18:1, 2-16:1) + phosphatidylcholine (1-18:0, 2-18:1) <-> triglyceride (1-18:1, 2-16:1, 3-18:1) + 1-acylglycerophosphocholine (18:0) | erm | - | - | -
isa triglyceride for TAG (1-18:1, 2-16:1, 3-18:1) | triglyceride (1-18:1, 2-16:1, 3-18:1) -> 0.679012 triglyceride | erm | - | - | -
PC (1-18:0, 2-16:1) diacylglycerol (1-16:0, 2-18:1) acyltransferase, ER membrane | diglyceride (1-16:0, 2-18:1) + phosphatidylcholine (1-18:0, 2-16:1) <-> triglyceride (1-16:0, 2-18:1, 3-16:1) + 1-acylglycerophosphocholine (18:0) | erm | - | - | -
PE (1-16:0, 2-16:1) diacylglycerol (1-16:0, 2-18:1) acyltransferase, ER membrane | diglyceride (1-16:0, 2-18:1) + phosphatidylethanolamine (1-16:0, 2-16:1) <-> triglyceride (1-16:0, 2-18:1, 3-16:1) + 1-acylglycerophosphoethanolamine (16:0) | erm | - | - | -
PE (1-16:1, 2-16:1) diacylglycerol (1-16:0, 2-18:1) acyltransferase, ER membrane | diglyceride (1-16:0, 2-18:1) + phosphatidylethanolamine (1-16:1, 2-16:1) <-> triglyceride (1-16:0, 2-18:1, 3-16:1) + 1-acylglycerophosphoethanolamine (16:1) | erm | - | - | -
PE (1-18:0, 2-16:1) diacylglycerol (1-16:0, 2-18:1) acyltransferase, ER membrane | diglyceride (1-16:0, 2-18:1) + phosphatidylethanolamine (1-18:0, 2-16:1) <-> triglyceride (1-16:0, 2-18:1, 3-16:1) + 1-acylglycerophosphoethanolamine (18:0) | erm | - | - | -
PE (1-18:1, 2-16:1) diacylglycerol (1-16:0, 2-18:1) acyltransferase, ER membrane | diglyceride (1-16:0, 2-18:1) + phosphatidylethanolamine (1-18:1, 2-16:1) <-> triglyceride (1-16:0, 2-18:1, 3-16:1) + 1-acylglycerophosphoethanolamine (18:1) | erm | - | - | -
PC (1-16:0, 2-16:1) diacylglycerol (1-16:0, 2-18:1) acyltransferase, ER membrane | diglyceride (1-16:0, 2-18:1) + phosphatidylcholine (1-16:0, 2-16:1) <-> triglyceride (1-16:0, 2-18:1, 3-16:1) + 1-acylglycerophosphocholine (16:0) | erm | - | - | -
PC (1-16:1, 2-16:1) diacylglycerol (1-16:0, 2-18:1) acyltransferase, ER membrane | diglyceride (1-16:0, 2-18:1) + phosphatidylcholine (1-16:1, 2-16:1) <-> triglyceride (1-16:0, 2-18:1, 3-16:1) + 1-acylglycerophosphocholine (16:1) | erm | - | - | -
PC (1-18:1, 2-16:1) diacylglycerol (1-16:0, 2-18:1) acyltransferase, ER membrane | diglyceride (1-16:0, 2-18:1) + phosphatidylcholine (1-18:1, 2-16:1) <-> triglyceride (1-16:0, 2-18:1, 3-16:1) + 1-acylglycerophosphocholine (18:1) | erm | - | - | -
isa triglyceride for TAG (1-16:0, 2-18:1, 3-16:1) | triglyceride (1-16:0, 2-18:1, 3-16:1) -> 0.654321 triglyceride | erm | - | - | -
PC (1-18:1, 2-18:1) diacylglycerol (1-16:0, 2-18:1) acyltransferase, ER membrane | diglyceride (1-16:0, 2-18:1) + phosphatidylcholine (1-18:1, 2-18:1) <-> triglyceride (1-16:0, 2-18:1, 3-18:1) + 1-acylglycerophosphocholine (18:1) | erm | - | - | -
PE (1-16:0, 2-18:1) diacylglycerol (1-16:0, 2-18:1) acyltransferase, ER membrane | diglyceride (1-16:0, 2-18:1) + phosphatidylethanolamine (1-16:0, 2-18:1) <-> triglyceride (1-16:0, 2-18:1, 3-18:1) + 1-acylglycerophosphoethanolamine (16:0) | erm | - | - | -
PE (1-16:1, 2-18:1) diacylglycerol (1-16:0, 2-18:1) acyltransferase, ER membrane | diglyceride (1-16:0, 2-18:1) + phosphatidylethanolamine (1-16:1, 2-18:1) <-> triglyceride (1-16:0, 2-18:1, 3-18:1) + 1-acylglycerophosphoethanolamine (16:1) | erm | - | - | -
PE (1-18:0, 2-18:1) diacylglycerol (1-16:0, 2-18:1) acyltransferase, ER membrane | diglyceride (1-16:0, 2-18:1) + phosphatidylethanolamine (1-18:0, 2-18:1) <-> triglyceride (1-16:0, 2-18:1, 3-18:1) + 1-acylglycerophosphoethanolamine (18:0) | erm | - | - | -
PE (1-18:1, 2-18:1) diacylglycerol (1-16:0, 2-18:1) acyltransferase, ER membrane | diglyceride (1-16:0, 2-18:1) + phosphatidylethanolamine (1-18:1, 2-18:1) <-> triglyceride (1-16:0, 2-18:1, 3-18:1) + 1-acylglycerophosphoethanolamine (18:1) | erm | - | - | -
PC (1-16:0, 2-18:1) diacylglycerol (1-16:0, 2-18:1) acyltransferase, ER membrane | diglyceride (1-16:0, 2-18:1) + phosphatidylcholine (1-16:0, 2-18:1) <-> triglyceride (1-16:0, 2-18:1, 3-18:1) + 1-acylglycerophosphocholine (16:0) | erm | - | - | -
PC (1-16:1, 2-18:1) diacylglycerol (1-16:0, 2-18:1) acyltransferase, ER membrane | diglyceride (1-16:0, 2-18:1) + phosphatidylcholine (1-16:1, 2-18:1) <-> triglyceride (1-16:0, 2-18:1, 3-18:1) + 1-acylglycerophosphocholine (16:1) | erm | - | - | -
PC (1-18:0, 2-18:1) diacylglycerol (1-16:0, 2-18:1) acyltransferase, ER membrane | diglyceride (1-16:0, 2-18:1) + phosphatidylcholine (1-18:0, 2-18:1) <-> triglyceride (1-16:0, 2-18:1, 3-18:1) + 1-acylglycerophosphocholine (18:0) | erm | - | - | -
isa triglyceride for TAG (1-16:0, 2-18:1, 3-18:1) | triglyceride (1-16:0, 2-18:1, 3-18:1) -> 0.679012 triglyceride | erm | - | - | -
PC (1-18:0, 2-16:1) diacylglycerol (1-16:1, 2-18:1) acyltransferase, ER membrane | diglyceride (1-16:1, 2-18:1) + phosphatidylcholine (1-18:0, 2-16:1) <-> triglyceride (1-16:1, 2-18:1, 3-16:1) + 1-acylglycerophosphocholine (18:0) | erm | - | - | -
PE (1-16:0, 2-16:1) diacylglycerol (1-16:1, 2-18:1) acyltransferase, ER membrane | diglyceride (1-16:1, 2-18:1) + phosphatidylethanolamine (1-16:0, 2-16:1) <-> triglyceride (1-16:1, 2-18:1, 3-16:1) + 1-acylglycerophosphoethanolamine (16:0) | erm | - | - | -
PE (1-16:1, 2-16:1) diacylglycerol (1-16:1, 2-18:1) acyltransferase, ER membrane | diglyceride (1-16:1, 2-18:1) + phosphatidylethanolamine (1-16:1, 2-16:1) <-> triglyceride (1-16:1, 2-18:1, 3-16:1) + 1-acylglycerophosphoethanolamine (16:1) | erm | - | - | -
PE (1-18:0, 2-16:1) diacylglycerol (1-16:1, 2-18:1) acyltransferase, ER membrane | diglyceride (1-16:1, 2-18:1) + phosphatidylethanolamine (1-18:0, 2-16:1) <-> triglyceride (1-16:1, 2-18:1, 3-16:1) + 1-acylglycerophosphoethanolamine (18:0) | erm | - | - | -
PE (1-18:1, 2-16:1) diacylglycerol (1-16:1, 2-18:1) acyltransferase, ER membrane | diglyceride (1-16:1, 2-18:1) + phosphatidylethanolamine (1-18:1, 2-16:1) <-> triglyceride (1-16:1, 2-18:1, 3-16:1) + 1-acylglycerophosphoethanolamine (18:1) | erm | - | - | -
PC (1-16:0, 2-16:1) diacylglycerol (1-16:1, 2-18:1) acyltransferase, ER membrane | diglyceride (1-16:1, 2-18:1) + phosphatidylcholine (1-16:0, 2-16:1) <-> triglyceride (1-16:1, 2-18:1, 3-16:1) + 1-acylglycerophosphocholine (16:0) | erm | - | - | -
PC (1-16:1, 2-16:1) diacylglycerol (1-16:1, 2-18:1) acyltransferase, ER membrane | diglyceride (1-16:1, 2-18:1) + phosphatidylcholine (1-16:1, 2-16:1) <-> triglyceride (1-16:1, 2-18:1, 3-16:1) + 1-acylglycerophosphocholine (16:1) | erm | - | - | -
PC (1-18:1, 2-16:1) diacylglycerol (1-16:1, 2-18:1) acyltransferase, ER membrane | diglyceride (1-16:1, 2-18:1) + phosphatidylcholine (1-18:1, 2-16:1) <-> triglyceride (1-16:1, 2-18:1, 3-16:1) + 1-acylglycerophosphocholine (18:1) | erm | - | - | -
isa triglyceride for TAG (1-16:1, 2-18:1, 3-16:1) | triglyceride (1-16:1, 2-18:1, 3-16:1) -> 0.654321 triglyceride | erm | - | - | -
PC (1-18:1, 2-18:1) diacylglycerol (1-16:1, 2-18:1) acyltransferase, ER membrane | diglyceride (1-16:1, 2-18:1) + phosphatidylcholine (1-18:1, 2-18:1) <-> triglyceride (1-16:1, 2-18:1, 3-18:1) + 1-acylglycerophosphocholine (18:1) | erm | - | - | -
PE (1-16:0, 2-18:1) diacylglycerol (1-16:1, 2-18:1) acyltransferase, ER membrane | diglyceride (1-16:1, 2-18:1) + phosphatidylethanolamine (1-16:0, 2-18:1) <-> triglyceride (1-16:1, 2-18:1, 3-18:1) + 1-acylglycerophosphoethanolamine (16:0) | erm | - | - | -
PE (1-16:1, 2-18:1) diacylglycerol (1-16:1, 2-18:1) acyltransferase, ER membrane | diglyceride (1-16:1, 2-18:1) + phosphatidylethanolamine (1-16:1, 2-18:1) <-> triglyceride (1-16:1, 2-18:1, 3-18:1) + 1-acylglycerophosphoethanolamine (16:1) | erm | - | - | -
PE (1-18:0, 2-18:1) diacylglycerol (1-16:1, 2-18:1) acyltransferase, ER membrane | diglyceride (1-16:1, 2-18:1) + phosphatidylethanolamine (1-18:0, 2-18:1) <-> triglyceride (1-16:1, 2-18:1, 3-18:1) + 1-acylglycerophosphoethanolamine (18:0) | erm | - | - | -
PE (1-18:1, 2-18:1) diacylglycerol (1-16:1, 2-18:1) acyltransferase, ER membrane | diglyceride (1-16:1, 2-18:1) + phosphatidylethanolamine (1-18:1, 2-18:1) <-> triglyceride (1-16:1, 2-18:1, 3-18:1) + 1-acylglycerophosphoethanolamine (18:1) | erm | - | - | -
PC (1-16:0, 2-18:1) diacylglycerol (1-16:1, 2-18:1) acyltransferase, ER membrane | diglyceride (1-16:1, 2-18:1) + phosphatidylcholine (1-16:0, 2-18:1) <-> triglyceride (1-16:1, 2-18:1, 3-18:1) + 1-acylglycerophosphocholine (16:0) | erm | - | - | -
PC (1-16:1, 2-18:1) diacylglycerol (1-16:1, 2-18:1) acyltransferase, ER membrane | diglyceride (1-16:1, 2-18:1) + phosphatidylcholine (1-16:1, 2-18:1) <-> triglyceride (1-16:1, 2-18:1, 3-18:1) + 1-acylglycerophosphocholine (16:1) | erm | - | - | -
PC (1-18:0, 2-18:1) diacylglycerol (1-16:1, 2-18:1) acyltransferase, ER membrane | diglyceride (1-16:1, 2-18:1) + phosphatidylcholine (1-18:0, 2-18:1) <-> triglyceride (1-16:1, 2-18:1, 3-18:1) + 1-acylglycerophosphocholine (18:0) | erm | - | - | -
isa triglyceride for TAG (1-16:1, 2-18:1, 3-18:1) | triglyceride (1-16:1, 2-18:1, 3-18:1) -> 0.679012 triglyceride | erm | - | - | -
PC (1-18:0, 2-16:1) diacylglycerol (1-18:0, 2-18:1) acyltransferase, ER membrane | diglyceride (1-18:0, 2-18:1) + phosphatidylcholine (1-18:0, 2-16:1) <-> triglyceride (1-18:0, 2-18:1, 3-16:1) + 1-acylglycerophosphocholine (18:0) | erm | - | - | -
PE (1-16:0, 2-16:1) diacylglycerol (1-18:0, 2-18:1) acyltransferase, ER membrane | diglyceride (1-18:0, 2-18:1) + phosphatidylethanolamine (1-16:0, 2-16:1) <-> triglyceride (1-18:0, 2-18:1, 3-16:1) + 1-acylglycerophosphoethanolamine (16:0) | erm | - | - | -
PE (1-16:1, 2-16:1) diacylglycerol (1-18:0, 2-18:1) acyltransferase, ER membrane | diglyceride (1-18:0, 2-18:1) + phosphatidylethanolamine (1-16:1, 2-16:1) <-> triglyceride (1-18:0, 2-18:1, 3-16:1) + 1-acylglycerophosphoethanolamine (16:1) | erm | - | - | -
PE (1-18:0, 2-16:1) diacylglycerol (1-18:0, 2-18:1) acyltransferase, ER membrane | diglyceride (1-18:0, 2-18:1) + phosphatidylethanolamine (1-18:0, 2-16:1) <-> triglyceride (1-18:0, 2-18:1, 3-16:1) + 1-acylglycerophosphoethanolamine (18:0) | erm | - | - | -
PE (1-18:1, 2-16:1) diacylglycerol (1-18:0, 2-18:1) acyltransferase, ER membrane | diglyceride (1-18:0, 2-18:1) + phosphatidylethanolamine (1-18:1, 2-16:1) <-> triglyceride (1-18:0, 2-18:1, 3-16:1) + 1-acylglycerophosphoethanolamine (18:1) | erm | - | - | -
PC (1-16:0, 2-16:1) diacylglycerol (1-18:0, 2-18:1) acyltransferase, ER membrane | diglyceride (1-18:0, 2-18:1) + phosphatidylcholine (1-16:0, 2-16:1) <-> triglyceride (1-18:0, 2-18:1, 3-16:1) + 1-acylglycerophosphocholine (16:0) | erm | - | - | -
PC (1-16:1, 2-16:1) diacylglycerol (1-18:0, 2-18:1) acyltransferase, ER membrane | diglyceride (1-18:0, 2-18:1) + phosphatidylcholine (1-16:1, 2-16:1) <-> triglyceride (1-18:0, 2-18:1, 3-16:1) + 1-acylglycerophosphocholine (16:1) | erm | - | - | -
PC (1-18:1, 2-16:1) diacylglycerol (1-18:0, 2-18:1) acyltransferase, ER membrane | diglyceride (1-18:0, 2-18:1) + phosphatidylcholine (1-18:1, 2-16:1) <-> triglyceride (1-18:0, 2-18:1, 3-16:1) + 1-acylglycerophosphocholine (18:1) | erm | - | - | -
isa triglyceride for TAG (1-18:0, 2-18:1, 3-16:1) | triglyceride (1-18:0, 2-18:1, 3-16:1) -> 0.679012 triglyceride | erm | - | - | -
PC (1-18:1, 2-18:1) diacylglycerol (1-18:0, 2-18:1) acyltransferase, ER membrane | diglyceride (1-18:0, 2-18:1) + phosphatidylcholine (1-18:1, 2-18:1) <-> triglyceride (1-18:0, 2-18:1, 3-18:1) + 1-acylglycerophosphocholine (18:1) | erm | - | - | -
PE (1-16:0, 2-18:1) diacylglycerol (1-18:0, 2-18:1) acyltransferase, ER membrane | diglyceride (1-18:0, 2-18:1) + phosphatidylethanolamine (1-16:0, 2-18:1) <-> triglyceride (1-18:0, 2-18:1, 3-18:1) + 1-acylglycerophosphoethanolamine (16:0) | erm | - | - | -
PE (1-16:1, 2-18:1) diacylglycerol (1-18:0, 2-18:1) acyltransferase, ER membrane | diglyceride (1-18:0, 2-18:1) + phosphatidylethanolamine (1-16:1, 2-18:1) <-> triglyceride (1-18:0, 2-18:1, 3-18:1) + 1-acylglycerophosphoethanolamine (16:1) | erm | - | - | -
PE (1-18:0, 2-18:1) diacylglycerol (1-18:0, 2-18:1) acyltransferase, ER membrane | diglyceride (1-18:0, 2-18:1) + phosphatidylethanolamine (1-18:0, 2-18:1) <-> triglyceride (1-18:0, 2-18:1, 3-18:1) + 1-acylglycerophosphoethanolamine (18:0) | erm | - | - | -
PE (1-18:1, 2-18:1) diacylglycerol (1-18:0, 2-18:1) acyltransferase, ER membrane | diglyceride (1-18:0, 2-18:1) + phosphatidylethanolamine (1-18:1, 2-18:1) <-> triglyceride (1-18:0, 2-18:1, 3-18:1) + 1-acylglycerophosphoethanolamine (18:1) | erm | - | - | -
PC (1-16:0, 2-18:1) diacylglycerol (1-18:0, 2-18:1) acyltransferase, ER membrane | diglyceride (1-18:0, 2-18:1) + phosphatidylcholine (1-16:0, 2-18:1) <-> triglyceride (1-18:0, 2-18:1, 3-18:1) + 1-acylglycerophosphocholine (16:0) | erm | - | - | -
PC (1-16:1, 2-18:1) diacylglycerol (1-18:0, 2-18:1) acyltransferase, ER membrane | diglyceride (1-18:0, 2-18:1) + phosphatidylcholine (1-16:1, 2-18:1) <-> triglyceride (1-18:0, 2-18:1, 3-18:1) + 1-acylglycerophosphocholine (16:1) | erm | - | - | -
PC (1-18:0, 2-18:1) diacylglycerol (1-18:0, 2-18:1) acyltransferase, ER membrane | diglyceride (1-18:0, 2-18:1) + phosphatidylcholine (1-18:0, 2-18:1) <-> triglyceride (1-18:0, 2-18:1, 3-18:1) + 1-acylglycerophosphocholine (18:0) | erm | - | - | -
isa triglyceride for TAG (1-18:0, 2-18:1, 3-18:1) | triglyceride (1-18:0, 2-18:1, 3-18:1) -> 0.703704 triglyceride | erm | - | - | -
PC (1-18:0, 2-16:1) diacylglycerol (1-18:1, 2-18:1) acyltransferase, ER membrane | diglyceride (1-18:1, 2-18:1) + phosphatidylcholine (1-18:0, 2-16:1) <-> triglyceride (1-18:1, 2-18:1, 3-16:1) + 1-acylglycerophosphocholine (18:0) | erm | - | - | -
PE (1-16:0, 2-16:1) diacylglycerol (1-18:1, 2-18:1) acyltransferase, ER membrane | diglyceride (1-18:1, 2-18:1) + phosphatidylethanolamine (1-16:0, 2-16:1) <-> triglyceride (1-18:1, 2-18:1, 3-16:1) + 1-acylglycerophosphoethanolamine (16:0) | erm | - | - | -
PE (1-16:1, 2-16:1) diacylglycerol (1-18:1, 2-18:1) acyltransferase, ER membrane | diglyceride (1-18:1, 2-18:1) + phosphatidylethanolamine (1-16:1, 2-16:1) <-> triglyceride (1-18:1, 2-18:1, 3-16:1) + 1-acylglycerophosphoethanolamine (16:1) | erm | - | - | -
PE (1-18:0, 2-16:1) diacylglycerol (1-18:1, 2-18:1) acyltransferase, ER membrane | diglyceride (1-18:1, 2-18:1) + phosphatidylethanolamine (1-18:0, 2-16:1) <-> triglyceride (1-18:1, 2-18:1, 3-16:1) + 1-acylglycerophosphoethanolamine (18:0) | erm | - | - | -
PE (1-18:1, 2-16:1) diacylglycerol (1-18:1, 2-18:1) acyltransferase, ER membrane | diglyceride (1-18:1, 2-18:1) + phosphatidylethanolamine (1-18:1, 2-16:1) <-> triglyceride (1-18:1, 2-18:1, 3-16:1) + 1-acylglycerophosphoethanolamine (18:1) | erm | - | - | -
PC (1-16:0, 2-16:1) diacylglycerol (1-18:1, 2-18:1) acyltransferase, ER membrane | diglyceride (1-18:1, 2-18:1) + phosphatidylcholine (1-16:0, 2-16:1) <-> triglyceride (1-18:1, 2-18:1, 3-16:1) + 1-acylglycerophosphocholine (16:0) | erm | - | - | -
PC (1-16:1, 2-16:1) diacylglycerol (1-18:1, 2-18:1) acyltransferase, ER membrane | diglyceride (1-18:1, 2-18:1) + phosphatidylcholine (1-16:1, 2-16:1) <-> triglyceride (1-18:1, 2-18:1, 3-16:1) + 1-acylglycerophosphocholine (16:1) | erm | - | - | -
PC (1-18:1, 2-16:1) diacylglycerol (1-18:1, 2-18:1) acyltransferase, ER membrane | diglyceride (1-18:1, 2-18:1) + phosphatidylcholine (1-18:1, 2-16:1) <-> triglyceride (1-18:1, 2-18:1, 3-16:1) + 1-acylglycerophosphocholine (18:1) | erm | - | - | -
isa triglyceride for TAG (1-18:1, 2-18:1, 3-16:1) | triglyceride (1-18:1, 2-18:1, 3-16:1) -> 0.679012 triglyceride | erm | - | - | -
PC (1-18:1, 2-18:1) diacylglycerol (1-18:1, 2-18:1) acyltransferase, ER membrane | diglyceride (1-18:1, 2-18:1) + phosphatidylcholine (1-18:1, 2-18:1) <-> triglyceride (1-18:1, 2-18:1, 3-18:1) + 1-acylglycerophosphocholine (18:1) | erm | - | - | -
PE (1-16:0, 2-18:1) diacylglycerol (1-18:1, 2-18:1) acyltransferase, ER membrane | diglyceride (1-18:1, 2-18:1) + phosphatidylethanolamine (1-16:0, 2-18:1) <-> triglyceride (1-18:1, 2-18:1, 3-18:1) + 1-acylglycerophosphoethanolamine (16:0) | erm | - | - | -
PE (1-16:1, 2-18:1) diacylglycerol (1-18:1, 2-18:1) acyltransferase, ER membrane | diglyceride (1-18:1, 2-18:1) + phosphatidylethanolamine (1-16:1, 2-18:1) <-> triglyceride (1-18:1, 2-18:1, 3-18:1) + 1-acylglycerophosphoethanolamine (16:1) | erm | - | - | -
PE (1-18:0, 2-18:1) diacylglycerol (1-18:1, 2-18:1) acyltransferase, ER membrane | diglyceride (1-18:1, 2-18:1) + phosphatidylethanolamine (1-18:0, 2-18:1) <-> triglyceride (1-18:1, 2-18:1, 3-18:1) + 1-acylglycerophosphoethanolamine (18:0) | erm | - | - | -
PE (1-18:1, 2-18:1) diacylglycerol (1-18:1, 2-18:1) acyltransferase, ER membrane | diglyceride (1-18:1, 2-18:1) + phosphatidylethanolamine (1-18:1, 2-18:1) <-> triglyceride (1-18:1, 2-18:1, 3-18:1) + 1-acylglycerophosphoethanolamine (18:1) | erm | - | - | -
PC (1-16:0, 2-18:1) diacylglycerol (1-18:1, 2-18:1) acyltransferase, ER membrane | diglyceride (1-18:1, 2-18:1) + phosphatidylcholine (1-16:0, 2-18:1) <-> triglyceride (1-18:1, 2-18:1, 3-18:1) + 1-acylglycerophosphocholine (16:0) | erm | - | - | -
PC (1-16:1, 2-18:1) diacylglycerol (1-18:1, 2-18:1) acyltransferase, ER membrane | diglyceride (1-18:1, 2-18:1) + phosphatidylcholine (1-16:1, 2-18:1) <-> triglyceride (1-18:1, 2-18:1, 3-18:1) + 1-acylglycerophosphocholine (16:1) | erm | - | - | -
PC (1-18:0, 2-18:1) diacylglycerol (1-18:1, 2-18:1) acyltransferase, ER membrane | diglyceride (1-18:1, 2-18:1) + phosphatidylcholine (1-18:0, 2-18:1) <-> triglyceride (1-18:1, 2-18:1, 3-18:1) + 1-acylglycerophosphocholine (18:0) | erm | - | - | -
isa triglyceride for TAG (1-18:1, 2-18:1, 3-18:1) | triglyceride (1-18:1, 2-18:1, 3-18:1) -> 0.703704 triglyceride | erm | - | - | -
LPC phospholipase B (18:0), ER membrane | H2O + 1-acylglycerophosphocholine (18:0) -> H+ + stearate + sn-glycero-3-phosphocholine | erm | - | - | -
fatty-acid--CoA ligase (octadecanoate), ER membrane | CoA + ATP + stearate <-> stearoyl-CoA + AMP + diphosphate | erm | - | - | -
glycerol-3-phosphate acyltransferase (18:0), ER membrane | stearoyl-CoA + glycerol 3-phosphate -> CoA + 1-acyl-sn-glycerol 3-phosphate (18:0) | erm | - | - | -
1-acyl-sn-glycerol-3-phosphate acyltransferase (1-18:0, 2-16:1), ER membrane | palmitoleoyl-CoA + 1-acyl-sn-glycerol 3-phosphate (18:0) -> CoA + phosphatidate (1-18:0, 2-16:1) | erm | - | - | -
PA phosphatase (1-18:0, 2-16:1), ER membrane | H2O + phosphatidate (1-18:0, 2-16:1) -> phosphate + diglyceride (1-18:0, 2-16:1) | erm | - | - | -
diacylglycerol acyltransferase (1-18:0, 2-16:1, 3-16:0), ER membrane | palmitoyl-CoA + diglyceride (1-18:0, 2-16:1) -> CoA + triglyceride (1-18:0, 2-16:1, 3-16:0) | erm | - | - | -
isa triglyceride for TAG (1-18:0, 2-16:1, 3-16:0) | triglyceride (1-18:0, 2-16:1, 3-16:0) -> 0.654321 triglyceride | erm | - | - | -
diacylglycerol acyltransferase (1-18:0, 2-16:1, 3-16:1), ER membrane | palmitoleoyl-CoA + diglyceride (1-18:0, 2-16:1) -> CoA + triglyceride (1-18:0, 2-16:1, 3-16:1) | erm | - | - | -
diacylglycerol acyltransferase (1-18:0, 2-16:1, 3-18:0), ER membrane | stearoyl-CoA + diglyceride (1-18:0, 2-16:1) -> CoA + triglyceride (1-18:0, 2-16:1, 3-18:0) | erm | - | - | -
isa triglyceride for TAG (1-18:0, 2-16:1, 3-18:0) | triglyceride (1-18:0, 2-16:1, 3-18:0) -> 0.679012 triglyceride | erm | - | - | -
diacylglycerol acyltransferase (1-18:0, 2-16:1, 3-18:1), ER membrane | oleoyl-CoA + diglyceride (1-18:0, 2-16:1) -> CoA + triglyceride (1-18:0, 2-16:1, 3-18:1) | erm | - | - | -
DAG kinase (1-18:0, 2-16:1), ER membrane | diglyceride (1-18:0, 2-16:1) + CTP -> H+ + phosphatidate (1-18:0, 2-16:1) + CDP | erm | - | - | -
CDP-diacylglycerol synthase (1-18:0, 2-16:1), ER membrane | H+ + phosphatidate (1-18:0, 2-16:1) + CTP <-> diphosphate + CDP-diacylglycerol (1-18:0, 2-16:1) | erm | - | - | -
PS synthase (1-18:0, 2-16:1), ER membrane | CDP-diacylglycerol (1-18:0, 2-16:1) + L-serine -> H+ + CMP + phosphatidyl-L-serine (1-18:0, 2-16:1) | erm | - | - | -
isa phosphatidyl-L-serine for PS (1-18:0, 2-16:1) | phosphatidyl-L-serine (1-18:0, 2-16:1) -> 0.689655 phosphatidyl-L-serine | erm | - | - | -
PI synthase (1-18:0, 2-16:1), ER membrane | CDP-diacylglycerol (1-18:0, 2-16:1) + myo-inositol -> H+ + CMP + 1-phosphatidyl-1D-myo-inositol (1-18:0, 2-16:1) | erm | - | - | -
lysoPI acyltransferase (1-18:0, 2-16:1), ER membrane | stearoyl-CoA + sn-2-acyl-1-lysophosphatidylinositol (16:1) <-> CoA + 1-phosphatidyl-1D-myo-inositol (1-18:0, 2-16:1) | erm | - | - | -
ethanolaminephosphotransferase (1-18:0, 2-16:1), ER membrane | diglyceride (1-18:0, 2-16:1) + CDP-ethanolamine -> H+ + CMP + phosphatidylethanolamine (1-18:0, 2-16:1) | erm | - | - | -
PE methyltransferase (1-18:0, 2-16:1), ER membrane | S-adenosyl-L-methionine + phosphatidylethanolamine (1-18:0, 2-16:1) -> H+ + S-adenosyl-L-homocysteine + phosphatidyl-N-methylethanolamine (1-18:0, 2-16:1) | erm | - | - | -
phosphatidyl-N-methylethanolamine methyltransferase (1-18:0, 2-16:1), ER membrane | S-adenosyl-L-methionine + phosphatidyl-N-methylethanolamine (1-18:0, 2-16:1) -> H+ + S-adenosyl-L-homocysteine + phosphatidyl-N,N-dimethylethanolamine (1-18:0, 2-16:1) | erm | - | - | -
phosphatidyl-N,N-dimethylethanolamine methyltransferase (1-18:0, 2-16:1), ER membrane | S-adenosyl-L-methionine + phosphatidyl-N,N-dimethylethanolamine (1-18:0, 2-16:1) -> H+ + S-adenosyl-L-homocysteine + phosphatidylcholine (1-18:0, 2-16:1) | erm | - | - | -
PC phospholipase B (1-18:0, 2-16:1), ER membrane | H2O + phosphatidylcholine (1-18:0, 2-16:1) -> H+ + palmitoleate + 1-acylglycerophosphocholine (18:0) | erm | - | - | -
fatty-acid--CoA ligase (hexadecenoate), ER membrane | CoA + ATP + palmitoleate <-> palmitoleoyl-CoA + AMP + diphosphate | erm | - | - | -
acyl-CoA:sterol acyltransferase (palmitoleoyl-CoA:episterol), ER membrane | palmitoleoyl-CoA + episterol <-> CoA + episteryl palmitoleate | erm | - | - | -
acyl-CoA:sterol acyltransferase (palmitoleoyl-CoA:ergosterol), ER membrane | palmitoleoyl-CoA + ergosterol <-> CoA + ergosteryl palmitoleate | erm | - | - | -
isa ergosterol ester for ergosteryl palmitoleate | ergosteryl palmitoleate -> 0.956522 ergosterol ester | erm | - | - | -
acyl-CoA:sterol acyltransferase (palmitoleoyl-CoA:fecosterol), ER membrane | palmitoleoyl-CoA + fecosterol <-> CoA + fecosteryl palmitoleate | erm | - | - | -
acyl-CoA:sterol acyltransferase (palmitoleoyl-CoA:lanosterol), ER membrane | palmitoleoyl-CoA + lanosterol <-> CoA + lanosteryl palmitoleate | erm | - | - | -
acyl-CoA:sterol acyltransferase (palmitoleoyl-CoA:zymosterol), ER membrane | palmitoleoyl-CoA + zymosterol <-> CoA + zymosteryl palmitoleate | erm | - | - | -
glycerol-3-phosphate acyltransferase (16:1), ER membrane | palmitoleoyl-CoA + glycerol 3-phosphate -> CoA + 1-acyl-sn-glycerol 3-phosphate (16:1) | erm | - | - | -
1-acyl-sn-glycerol-3-phosphate acyltransferase (1-16:1, 2-16:1), ER membrane | palmitoleoyl-CoA + 1-acyl-sn-glycerol 3-phosphate (16:1) -> CoA + phosphatidate (1-16:1, 2-16:1) | erm | - | - | -
PA phosphatase (1-16:1, 2-16:1), ER membrane | H2O + phosphatidate (1-16:1, 2-16:1) -> phosphate + diglyceride (1-16:1, 2-16:1) | erm | - | - | -
diacylglycerol acyltransferase (1-16:1, 2-16:1, 3-16:0), ER membrane | palmitoyl-CoA + diglyceride (1-16:1, 2-16:1) -> CoA + triglyceride (1-16:1, 2-16:1, 3-16:0) | erm | - | - | -
isa triglyceride for TAG (1-16:1, 2-16:1, 3-16:0) | triglyceride (1-16:1, 2-16:1, 3-16:0) -> 0.62963 triglyceride | erm | - | - | -
diacylglycerol acyltransferase (1-16:1, 2-16:1, 3-16:1), ER membrane | palmitoleoyl-CoA + diglyceride (1-16:1, 2-16:1) -> CoA + triglyceride (1-16:1, 2-16:1, 3-16:1) | erm | - | - | -
diacylglycerol acyltransferase (1-16:1, 2-16:1, 3-18:0), ER membrane | stearoyl-CoA + diglyceride (1-16:1, 2-16:1) -> CoA + triglyceride (1-16:1, 2-16:1, 3-18:0) | erm | - | - | -
isa triglyceride for TAG (1-16:1, 2-16:1, 3-18:0) | triglyceride (1-16:1, 2-16:1, 3-18:0) -> 0.654321 triglyceride | erm | - | - | -
diacylglycerol acyltransferase (1-16:1, 2-16:1, 3-18:1), ER membrane | oleoyl-CoA + diglyceride (1-16:1, 2-16:1) -> CoA + triglyceride (1-16:1, 2-16:1, 3-18:1) | erm | - | - | -
DAG kinase (1-16:1, 2-16:1), ER membrane | diglyceride (1-16:1, 2-16:1) + CTP -> H+ + phosphatidate (1-16:1, 2-16:1) + CDP | erm | - | - | -
CDP-diacylglycerol synthase (1-16:1, 2-16:1), ER membrane | H+ + phosphatidate (1-16:1, 2-16:1) + CTP <-> diphosphate + CDP-diacylglycerol (1-16:1, 2-16:1) | erm | - | - | -
PS synthase (1-16:1, 2-16:1), ER membrane | CDP-diacylglycerol (1-16:1, 2-16:1) + L-serine -> H+ + CMP + phosphatidyl-L-serine (1-16:1, 2-16:1) | erm | - | - | -
isa phosphatidyl-L-serine for PS (1-16:1, 2-16:1) | phosphatidyl-L-serine (1-16:1, 2-16:1) -> 0.655172 phosphatidyl-L-serine | erm | - | - | -
PI synthase (1-16:1, 2-16:1), ER membrane | CDP-diacylglycerol (1-16:1, 2-16:1) + myo-inositol -> H+ + CMP + 1-phosphatidyl-1D-myo-inositol (1-16:1, 2-16:1) | erm | - | - | -
ethanolaminephosphotransferase (1-16:1, 2-16:1), ER membrane | diglyceride (1-16:1, 2-16:1) + CDP-ethanolamine -> H+ + CMP + phosphatidylethanolamine (1-16:1, 2-16:1) | erm | - | - | -
PE methyltransferase (1-16:1, 2-16:1), ER membrane | S-adenosyl-L-methionine + phosphatidylethanolamine (1-16:1, 2-16:1) -> H+ + S-adenosyl-L-homocysteine + phosphatidyl-N-methylethanolamine (1-16:1, 2-16:1) | erm | - | - | -
phosphatidyl-N-methylethanolamine methyltransferase (1-16:1, 2-16:1), ER membrane | S-adenosyl-L-methionine + phosphatidyl-N-methylethanolamine (1-16:1, 2-16:1) -> H+ + S-adenosyl-L-homocysteine + phosphatidyl-N,N-dimethylethanolamine (1-16:1, 2-16:1) | erm | - | - | -
phosphatidyl-N,N-dimethylethanolamine methyltransferase (1-16:1, 2-16:1), ER membrane | S-adenosyl-L-methionine + phosphatidyl-N,N-dimethylethanolamine (1-16:1, 2-16:1) -> H+ + S-adenosyl-L-homocysteine + phosphatidylcholine (1-16:1, 2-16:1) | erm | - | - | -
PC phospholipase B (1-16:1, 2-16:1), ER membrane | H2O + phosphatidylcholine (1-16:1, 2-16:1) -> H+ + palmitoleate + 1-acylglycerophosphocholine (16:1) | erm | - | - | -
LPC phospholipase B (16:1), ER membrane | H2O + 1-acylglycerophosphocholine (16:1) -> H+ + palmitoleate + sn-glycero-3-phosphocholine | erm | - | - | -
isa phosphatidylcholine for PC (1-16:1, 2-16:1) | phosphatidylcholine (1-16:1, 2-16:1) -> 0.666667 phosphatidylcholine | erm | - | - | -
isa phosphatidylethanolamine for PE (1-16:1, 2-16:1) | phosphatidylethanolamine (1-16:1, 2-16:1) -> 0.649123 phosphatidylethanolamine | erm | - | - | -
cholinephosphotransferase (1-16:1, 2-16:1), ER membrane | diglyceride (1-16:1, 2-16:1) + CDP-choline -> H+ + CMP + phosphatidylcholine (1-16:1, 2-16:1) | erm | - | - | -
1-acyl-sn-glycerol-3-phosphate acyltransferase (1-16:1, 2-18:1), ER membrane | oleoyl-CoA + 1-acyl-sn-glycerol 3-phosphate (16:1) -> CoA + phosphatidate (1-16:1, 2-18:1) | erm | - | - | -
PA phosphatase (1-16:1, 2-18:1), ER membrane | H2O + phosphatidate (1-16:1, 2-18:1) -> phosphate + diglyceride (1-16:1, 2-18:1) | erm | - | - | -
diacylglycerol acyltransferase (1-16:1, 2-18:1, 3-16:0), ER membrane | palmitoyl-CoA + diglyceride (1-16:1, 2-18:1) -> CoA + triglyceride (1-16:1, 2-18:1, 3-16:0) | erm | - | - | -
isa triglyceride for TAG (1-16:1, 2-18:1, 3-16:0) | triglyceride (1-16:1, 2-18:1, 3-16:0) -> 0.654321 triglyceride | erm | - | - | -
diacylglycerol acyltransferase (1-16:1, 2-18:1, 3-16:1), ER membrane | palmitoleoyl-CoA + diglyceride (1-16:1, 2-18:1) -> CoA + triglyceride (1-16:1, 2-18:1, 3-16:1) | erm | - | - | -
diacylglycerol acyltransferase (1-16:1, 2-18:1, 3-18:0), ER membrane | stearoyl-CoA + diglyceride (1-16:1, 2-18:1) -> CoA + triglyceride (1-16:1, 2-18:1, 3-18:0) | erm | - | - | -
isa triglyceride for TAG (1-16:1, 2-18:1, 3-18:0) | triglyceride (1-16:1, 2-18:1, 3-18:0) -> 0.679012 triglyceride | erm | - | - | -
diacylglycerol acyltransferase (1-16:1, 2-18:1, 3-18:1), ER membrane | oleoyl-CoA + diglyceride (1-16:1, 2-18:1) -> CoA + triglyceride (1-16:1, 2-18:1, 3-18:1) | erm | - | - | -
DAG kinase (1-16:1, 2-18:1), ER membrane | diglyceride (1-16:1, 2-18:1) + CTP -> H+ + phosphatidate (1-16:1, 2-18:1) + CDP | erm | - | - | -
CDP-diacylglycerol synthase (1-16:1, 2-18:1), ER membrane | H+ + phosphatidate (1-16:1, 2-18:1) + CTP <-> diphosphate + CDP-diacylglycerol (1-16:1, 2-18:1) | erm | - | - | -
PS synthase (1-16:1, 2-18:1), ER membrane | CDP-diacylglycerol (1-16:1, 2-18:1) + L-serine -> H+ + CMP + phosphatidyl-L-serine (1-16:1, 2-18:1) | erm | - | - | -
isa phosphatidyl-L-serine for PS (1-16:1, 2-18:1) | phosphatidyl-L-serine (1-16:1, 2-18:1) -> 0.689655 phosphatidyl-L-serine | erm | - | - | -
PI synthase (1-16:1, 2-18:1), ER membrane | CDP-diacylglycerol (1-16:1, 2-18:1) + myo-inositol -> H+ + CMP + 1-phosphatidyl-1D-myo-inositol (1-16:1, 2-18:1) | erm | - | - | -
ethanolaminephosphotransferase (1-16:1, 2-18:1), ER membrane | diglyceride (1-16:1, 2-18:1) + CDP-ethanolamine -> H+ + CMP + phosphatidylethanolamine (1-16:1, 2-18:1) | erm | - | - | -
PE methyltransferase (1-16:1, 2-18:1), ER membrane | S-adenosyl-L-methionine + phosphatidylethanolamine (1-16:1, 2-18:1) -> H+ + S-adenosyl-L-homocysteine + phosphatidyl-N-methylethanolamine (1-16:1, 2-18:1) | erm | - | - | -
phosphatidyl-N-methylethanolamine methyltransferase (1-16:1, 2-18:1), ER membrane | S-adenosyl-L-methionine + phosphatidyl-N-methylethanolamine (1-16:1, 2-18:1) -> H+ + S-adenosyl-L-homocysteine + phosphatidyl-N,N-dimethylethanolamine (1-16:1, 2-18:1) | erm | - | - | -
phosphatidyl-N,N-dimethylethanolamine methyltransferase (1-16:1, 2-18:1), ER membrane | S-adenosyl-L-methionine + phosphatidyl-N,N-dimethylethanolamine (1-16:1, 2-18:1) -> H+ + S-adenosyl-L-homocysteine + phosphatidylcholine (1-16:1, 2-18:1) | erm | - | - | -
PC phospholipase B (1-16:1, 2-18:1), ER membrane | H2O + phosphatidylcholine (1-16:1, 2-18:1) -> H+ + oleate + 1-acylglycerophosphocholine (16:1) | erm | - | - | -
isa phosphatidylcholine for PC (1-16:1, 2-18:1) | phosphatidylcholine (1-16:1, 2-18:1) -> 0.7 phosphatidylcholine | erm | - | - | -
isa phosphatidylethanolamine for PE (1-16:1, 2-18:1) | phosphatidylethanolamine (1-16:1, 2-18:1) -> 0.684211 phosphatidylethanolamine | erm | - | - | -
cholinephosphotransferase (1-16:1, 2-18:1), ER membrane | diglyceride (1-16:1, 2-18:1) + CDP-choline -> H+ + CMP + phosphatidylcholine (1-16:1, 2-18:1) | erm | - | - | -
dihydroxyacetone phosphate acyltransferase (16:1), ER membrane | palmitoleoyl-CoA + dihydroxyacetone phosphate -> CoA + acylglycerone phosphate (16:1) | erm | - | - | -
acyl dhap reductase (16:1), ER membrane | H+ + NADPH + acylglycerone phosphate (16:1) -> NADP(+) + 1-acyl-sn-glycerol 3-phosphate (16:1) | erm | - | - | -
1-acyl-sn-glycerol-3-phosphate acyltransferase (1-16:0, 2-16:1), ER membrane | palmitoleoyl-CoA + 1-acyl-sn-glycerol 3-phosphate (16:0) -> CoA + phosphatidate (1-16:0, 2-16:1) | erm | - | - | -
PA phosphatase (1-16:0, 2-16:1), ER membrane | H2O + phosphatidate (1-16:0, 2-16:1) -> phosphate + diglyceride (1-16:0, 2-16:1) | erm | - | - | -
diacylglycerol acyltransferase (1-16:0, 2-16:1, 3-16:0), ER membrane | palmitoyl-CoA + diglyceride (1-16:0, 2-16:1) -> CoA + triglyceride (1-16:0, 2-16:1, 3-16:0) | erm | - | - | -
isa triglyceride for TAG (1-16:0, 2-16:1, 3-16:0) | triglyceride (1-16:0, 2-16:1, 3-16:0) -> 0.62963 triglyceride | erm | - | - | -
diacylglycerol acyltransferase (1-16:0, 2-16:1, 3-16:1), ER membrane | palmitoleoyl-CoA + diglyceride (1-16:0, 2-16:1) -> CoA + triglyceride (1-16:0, 2-16:1, 3-16:1) | erm | - | - | -
diacylglycerol acyltransferase (1-16:0, 2-16:1, 3-18:0), ER membrane | stearoyl-CoA + diglyceride (1-16:0, 2-16:1) -> CoA + triglyceride (1-16:0, 2-16:1, 3-18:0) | erm | - | - | -
isa triglyceride for TAG (1-16:0, 2-16:1, 3-18:0) | triglyceride (1-16:0, 2-16:1, 3-18:0) -> 0.654321 triglyceride | erm | - | - | -
diacylglycerol acyltransferase (1-16:0, 2-16:1, 3-18:1), ER membrane | oleoyl-CoA + diglyceride (1-16:0, 2-16:1) -> CoA + triglyceride (1-16:0, 2-16:1, 3-18:1) | erm | - | - | -
DAG kinase (1-16:0, 2-16:1), ER membrane | diglyceride (1-16:0, 2-16:1) + CTP -> H+ + phosphatidate (1-16:0, 2-16:1) + CDP | erm | - | - | -
CDP-diacylglycerol synthase (1-16:0, 2-16:1), ER membrane | H+ + phosphatidate (1-16:0, 2-16:1) + CTP <-> diphosphate + CDP-diacylglycerol (1-16:0, 2-16:1) | erm | - | - | -
PS synthase (1-16:0, 2-16:1), ER membrane | CDP-diacylglycerol (1-16:0, 2-16:1) + L-serine -> H+ + CMP + phosphatidyl-L-serine (1-16:0, 2-16:1) | erm | - | - | -
isa phosphatidyl-L-serine for PS (1-16:0, 2-16:1) | phosphatidyl-L-serine (1-16:0, 2-16:1) -> 0.655172 phosphatidyl-L-serine | erm | - | - | -
PI synthase (1-16:0, 2-16:1), ER membrane | CDP-diacylglycerol (1-16:0, 2-16:1) + myo-inositol -> H+ + CMP + 1-phosphatidyl-1D-myo-inositol (1-16:0, 2-16:1) | erm | - | - | -
ethanolaminephosphotransferase (1-16:0, 2-16:1), ER membrane | diglyceride (1-16:0, 2-16:1) + CDP-ethanolamine -> H+ + CMP + phosphatidylethanolamine (1-16:0, 2-16:1) | erm | - | - | -
PE methyltransferase (1-16:0, 2-16:1), ER membrane | phosphatidylethanolamine (1-16:0, 2-16:1) + S-adenosyl-L-methionine -> H+ + S-adenosyl-L-homocysteine + phosphatidyl-N-methylethanolamine (1-16:0, 2-16:1) | erm | - | - | -
phosphatidyl-N-methylethanolamine methyltransferase (1-16:0, 2-16:1), ER membrane | S-adenosyl-L-methionine + phosphatidyl-N-methylethanolamine (1-16:0, 2-16:1) -> H+ + S-adenosyl-L-homocysteine + phosphatidyl-N,N-dimethylethanolamine (1-16:0, 2-16:1) | erm | - | - | -
phosphatidyl-N,N-dimethylethanolamine methyltransferase (1-16:0, 2-16:1), ER membrane | S-adenosyl-L-methionine + phosphatidyl-N,N-dimethylethanolamine (1-16:0, 2-16:1) -> H+ + S-adenosyl-L-homocysteine + phosphatidylcholine (1-16:0, 2-16:1) | erm | - | - | -